Achromobacter xylosoxidans GCA_027922385.1 (cristalzucsd/Achromobacter_xylosoxidans): Nitrogen metabolism
Organism: Achromobacter xylosoxidans
12 reactions and 9 genes.
The model file names no subsystems; reactions are grouped by the subsystem or pathway that their identifiers have in BiGG, VMH, KEGG or MetaCyc, so a group may be only a fragment of its pathway.

reaction | equation | compartment | EC | gene rule | PMID
Nitric oxide dioxygenase | 2 O2 + 2 Nitric oxide + NADPH -> H+ + NADP+ + 2 Nitrate | cytoplasm | 1.14.12.17 | G_GLK94307__46__1 | -
Nitric oxide dioxygenase | 2 O2 + 2 Nitric oxide + NADH -> H+ + NAD+ + 2 Nitrate | cytoplasm | 1.14.12.17 | G_GLK94307__46__1 | -
Phenethylamine oxidase | Phenethylamine + H2O + O2 -> Ammonium + Phenylacetaldehyde + Hydrogen peroxide | periplasm | 1.4.3.4, 1.4.3.22, 1.4.3.21, 1.4.3.6 | - | -
Nitrate reductase (Ubiquinol-8) | H2O [periplasm] + Nitrite [periplasm] + Ubiquinone-8 [cytoplasm] <-> Ubiquinol-8 [cytoplasm] + Nitrate [periplasm] | several | - | - | -
Formamidase | H2O + Formamide -> Ammonium + Formate | cytoplasm | 3.5.1.49 | G_GLK96644__46__1 | -
Urea carboxylase | Urea + ATP + Bicarbonate <-> H+ + ADP + Phosphate + Allophanate | cytoplasm | 6.3.4.6 | G_GLK96208__46__1 | -
Allophanate hydrolase | 3 H+ + H2O + Allophanate <-> 2 Ammonium + 2 CO2 | cytoplasm | 3.5.1.54 | (G_GLK95609__46__1 and G_GLK95608__46__1) or G_GLK96207__46__1 | -
Allantoinase | H2O + Allantoin -> H+ + Allantoate | cytoplasm | 3.5.2.5 | G_GLK97956__46__1 | -
Allantoate amidinohydrolase | 2 H+ + H2O + Allantoate -> Ammonium + S-ureidoglycine + CO2 | cytoplasm | - | G_GLK93655__46__1 | -
Ureidoglycine aminohydrolase | H2O + S-ureidoglycine -> Ammonium + (-)-Ureidoglycolate | cytoplasm | - | - | -
Ureidoglycolate hydrolase | 2 H+ + H2O + (-)-Ureidoglycolate -> Glyoxylate + 2 Ammonium + CO2 | cytoplasm | 3.5.3.19, 3.5.1.116 | - | -
Carbamate kinase | Ammonium + ATP + CO2 <-> 2 H+ + ADP + Carbamoyl phosphate | cytoplasm | 2.7.2.2 | G_GLK93764__46__1 | -